KBase model GCF_000817955.1: Pyrimidine metabolism
Organism: Geobacter pickeringii
25 reactions and 20 genes.
The model file names no subsystems; reactions are grouped by the subsystem or pathway that their identifiers have in BiGG, VMH, KEGG or MetaCyc, so a group may be only a fragment of its pathway.

1. ATP:CMP phosphotransferase, EC 2.7.4.14, 2.7.4.25
   ATP + CMP + H+ ⇌ ADP + CDP  (cytosol)
   Genes: GPICK_RS03735 and GPICK_RS08900
   KEGG R00512

2. ATP:CDP phosphotransferase, EC 2.7.4.6
   ATP + CDP ⇌ ADP + CTP  (cytosol)
   Genes: GPICK_RS11120
   KEGG R00570

3. UTP:ammonia ligase(ADP-forming), EC 6.3.4.2
   ATP + NH3 + UTP ⇌ ADP + Phosphate + CTP + 2 H+  (cytosol)
   Genes: GPICK_RS06135
   KEGG R00571

4. 2'-Deoxyuridine 5'-triphosphate:oxydized-thioredoxin 2'-oxidoreductase, EC 1.17.4.2
   CTP + trdrd → H2O + dCTP + trdox  (cytosol)
   KEGG R02022

5. ATP:dCDP phosphotransferase, EC 2.7.4.6
   ATP + dCDP ⇌ ADP + dCTP  (cytosol)
   Genes: GPICK_RS11120
   KEGG R02326

6. NADPH:oxidized-thioredoxin oxidoreductase, EC 1.6.4.5, 1.8.1.9
   NADPH + H+ + trdox ⇌ NADP + trdrd  (cytosol)
   Genes: GPICK_RS14040
   KEGG R02016

7. ATP:dCMP phosphotransferase, EC 2.7.4.14, 2.7.4.25
   ATP + H+ + dCMP ⇌ ADP + dCDP  (cytosol)
   Genes: GPICK_RS03735 and GPICK_RS08900
   KEGG R01665

8. dCMP aminohydrolase, EC 3.5.4.12
   H2O + H+ + dCMP → NH3 + dUMP  (cytosol)
   Genes: GPICK_RS08005
   KEGG R01663

9. 5,10-Methylenetetrahydrofolate:dUMP C-methyltransferase, EC 2.1.1.45
   5-10-Methylenetetrahydrofolate + dUMP → dTMP + Dihydrofolate  (cytosol)
   KEGG R02101

10. ATP:dTMP phosphotransferase, EC 2.7.4.12, 2.7.4.13, 2.7.4.9
   ATP + H+ + dTMP ⇌ ADP + dTDP  (cytosol)
   Genes: GPICK_RS10315
   KEGG R02094

11. ATP:dTDP phosphotransferase, EC 2.7.4.6
   ATP + dTDP ⇌ ADP + TTP  (cytosol)
   Genes: GPICK_RS11120
   KEGG R02093

12. Orotidine-5'-phosphate:diphosphate phospho-alpha-D-ribosyl-transferase, EC 2.4.2.10
   PRPP + Orotate → PPi + H+ + Orotidylic acid  (cytosol)
   Genes: GPICK_RS08375
   KEGG R01870

13. orotidine-5'-phosphate carboxy-lyase (UMP-forming), EC 4.1.1.23
   H+ + Orotidylic acid → CO2 + UMP  (cytosol)
   Genes: GPICK_RS08825
   KEGG R00965

14. ATP:UMP phosphotransferase, EC 2.7.4.14, 2.7.4.22, 2.7.4.4
   ATP + H+ + UMP → ADP + UDP  (cytosol)
   KEGG R00158

15. (S)-Dihydroorotate amidohydrolase, EC 3.5.2.3
   H2O + S-Dihydroorotate ⇌ H+ + N-Carbamoyl-L-aspartate  (cytosol)
   Genes: GPICK_RS09845
   KEGG R01993

16. ITP:cytidine 5'-phosphotransferase, EC 2.7.1.48
   ITP + Cytidine ⇌ CMP + H+ + IDP  (cytosol)
   Genes: GPICK_RS03735 and GPICK_RS08900
   KEGG R00962

17. uracil hydro-lyase (adding D-ribose 5-phosphate;pseudouridine-5'-phosphate-forming), EC 3.2.-.-, 4.2.1.70
   Uracil + ribose-5-phosphate → H2O + Pseudouridine 5'-phosphate  (cytosol)
   Genes: (GPICK_RS07875 and GPICK_RS03205) or (GPICK_RS15735 and GPICK_RS10770)
   KEGG R01055

18. UMP:diphosphate phospho-alpha-D-ribosyltransferase, EC 2.4.2.9
   Uracil + PRPP → PPi + H+ + UMP  (cytosol)
   Genes: GPICK_RS09855
   KEGG R00966

19. ATP:dUDP phosphotransferase, EC 2.7.4.6
   ATP + dUDP ⇌ ADP + dUTP  (cytosol)
   Genes: GPICK_RS11120
   KEGG R02331

20. dUTP nucleotidohydrolase, EC 3.6.1.19, 3.6.1.23
   H2O + dUTP → PPi + 2 H+ + dUMP  (cytosol)
   Genes: GPICK_RS07895
   KEGG R02100

21. P1,P4-bis(5'-uridyl)-tetraphosphate uridylohydrolase, EC 3.6.1.17
   H2O + UppppU → UTP + H+ + UMP  (cytosol)
   Genes: GPICK_RS10735
   KEGG R00969

22. UTP:L-glutamine amido-ligase (ADP-forming), EC 6.3.4.2
   H2O + ATP + L-Glutamine + UTP → ADP + Phosphate + L-Glutamate + CTP + 2 H+  (cytosol)
   Genes: GPICK_RS06135
   KEGG R00573

23. ATP:UDP phosphotransferase, EC 2.7.4.6
   ATP + UDP ⇌ ADP + UTP  (cytosol)
   Genes: GPICK_RS11120
   KEGG R00156

24. hydrogen-carbonate:L-glutamine amido-ligase (ADP-forming, carbamate-phosphorylating), EC 6.3.5.5
   H2O + 2 ATP + L-Glutamine + H2CO3 → 2 ADP + Phosphate + L-Glutamate + 2 H+ + Carbamoylphosphate  (cytosol)
   Genes: GPICK_RS09840 and GPICK_RS09830
   KEGG R00575

25. Carbamoyl-phosphate:L-aspartate carbamoyltransferase, EC 2.1.3.2
   L-Aspartate + Carbamoylphosphate → Phosphate + H+ + N-Carbamoyl-L-aspartate  (cytosol)
   Genes: GPICK_RS09850
   KEGG R01397